purine nucleobases degradation I (anaerobic) in an organism or community that the file does not name
Subsystem of genome6 (anttonalberdi/metadeep), a genome-scale metabolic model of an organism or community that the file does not name. It holds 5 reactions and 5 genes.
The model file names no subsystems; reactions are grouped by the subsystem or pathway that their identifiers have in BiGG, VMH, KEGG or MetaCyc, so a group may be only a fragment of its pathway.

1. formate dehydrogenase
   formate + NAD+ ⇌ CO2 + NADH  (cytosol)
   Genes: (NODE_835_length_26777_cov_27.392673_18) or (NODE_12_length_154664_cov_30.010459_25)

2. guanine deaminase
   H+ + H2O + guanine ⇌ ammonium + xanthine  (cytosol)
   Genes: NODE_164_length_75075_cov_32.828219_69

3. hypoxanthine hydroxylase
   hypoxanthine + NAD+ + H2O ⇌ xanthine + NADH + H+  (cytosol)
   Genes: (NODE_537_length_37713_cov_24.438313_20) or (NODE_537_length_37713_cov_24.438313_19)

4. xanthine:NAD+ oxidoreductase
   xanthine + NAD+ + H2O ⇌ urate + NADH + H+  (cytosol)
   Genes: (NODE_537_length_37713_cov_24.438313_20) or (NODE_537_length_37713_cov_24.438313_19)

5. 6,8-dihydroxypurine hydroxylase
   6,8-dihydroxypurine + H2O + NAD+ → urate + NADH + H+  (cytosol)
   Genes: (NODE_537_length_37713_cov_24.438313_20) or (NODE_537_length_37713_cov_24.438313_19)